De Novo Triacylglycerol Biosynthesis TG(16:0/20:1(11Z)/22:5(4Z,7Z,10Z,13Z,16Z)) (SMP0074097, PW075113)

Organism: Bos taurus
Category: Metabolic
Propagated by homology from PW018743

Description
A triglyceride (TG, triacylglycerol, TAG, or triacylglyceride) is an ester derived from glycerol and three fatty acids. Triglycerides are the main constituents of body fat in humans and other animals, as well as vegetable fat. They are also present in the blood to enable the bidirectional transference of adipose fat and blood glucose from the liver, and are a major component of human skin oils (Wikipedia). De novo biosynthesis of triglycerides is also known as the phosphatidic acid pathway, and it is mainly associated with the liver and adipose tissue. All membrane-localized enzymes are coloured dark green in the image. First, dihydroxyacetone phosphate (or glycerone phosphate) from glycolysis is used by the cytosolic enzyme glycerol-3-phosphate dehydrogenase [NAD(+)] to synthesize sn-glycerol 3-phosphate. Second, the mitochondrial outer membrane enzyme glycerol-3-phosphate acyltransferase esterifies an acyl-group to the sn-1 position of sn-glycerol 3-phosphate to form 1-acyl-sn-glycerol 3-phosphate (lysophosphatidic acid or LPA). The next three steps are localized to the endoplasmic reticulum membrane. The enzyme 1-acyl-sn-glycerol-3-phosphate acyltransferase converts LPA into phosphatidic acid (1,2-diacyl-sn-glycerol 3-phosphate) by esterifying an acyl-group to the sn-2 position of the glycerol backbone. Next, magnesium-dependent phosphatidate phosphatase catalyzes the conversion of phosphatidic acid into diacylglycerol. Last, the enzyme diacylglycerol O-acyltransferase synthesizes triacylglycerol from diacylglycerol and a fatty acyl-CoA.

Reactions
1. NADH + Dihydroxyacetone phosphate + Hydrogen Ion => NAD + Glycerol 3-phosphate; catalyst: Glycerol-3-phosphate dehydrogenase [NAD(+)], cytoplasmic (GPD1)
2. Palmityl-CoA + Glycerol 3-phosphate => Coenzyme A + LPA(16:0/0:0); catalyst: Dihydroxyacetone phosphate acyltransferase (GNPAT)
3. Transport: LPA(16:0/0:0) [Mitochondrial Outer Membrane] => LPA(16:0/0:0) [Endoplasmic Reticulum Membrane]
4. Gondoyl-CoA + LPA(16:0/0:0) => Coenzyme A + PA(16:0/20:1(11Z)); catalyst: 1-acyl-sn-glycerol-3-phosphate acyltransferase alpha (AGPAT1)
5. Water + PA(16:0/20:1(11Z)) => DG(16:0/20:1(11Z)/0:0) + Phosphate; catalyst: Lipin 1 (LPIN1)
6. DG(16:0/20:1(11Z)/0:0) + Osbondoyl-CoA => Coenzyme A + TG(16:0/20:1(11Z)/22:5(4Z,7Z,10Z,13Z,16Z)); catalyst: Diacylglycerol O-acyltransferase 1 (DGAT1)

Linked pathways
Glycolysis via Dihydroxyacetone phosphate

Proteins
Glycerol-3-phosphate dehydrogenase [NAD(+)], cytoplasmic (GPD1, Q5EA88); Dihydroxyacetone phosphate acyltransferase (GNPAT, A4IF87); Lipin 1 (LPIN1, E1BPE8); Diacylglycerol O-acyltransferase 1 (DGAT1, Q8MK44); 1-acyl-sn-glycerol-3-phosphate acyltransferase alpha (AGPAT1, Q95JH2)

Metabolites
Coenzyme A; DG(16:0/20:1(11Z)/0:0); Dihydroxyacetone phosphate; Glycerol 3-phosphate; Gondoyl-CoA; Hydrogen Ion; LPA(16:0/0:0); NAD; NADH; Osbondoyl-CoA; PA(16:0/20:1(11Z)); Palmityl-CoA; Phosphate; TG(16:0/20:1(11Z)/22:5(4Z,7Z,10Z,13Z,16Z)); Water

References
PMID 8944226